Organism: Mus musculus
Category: Metabolic

## Summary
A triglyceride (TG, triacylglycerol, TAG, or triacylglyceride) is an ester derived from glycerol and three fatty acids. Triglycerides are the main constituents of body fat in humans and other animals, as well as vegetable fat. They are also present in the blood to enable the bidirectional transference of adipose fat and blood glucose from the liver, and are a major component of human skin oils (Wikipedia). De novo biosynthesis of triglycerides is also known as the phosphatidic acid pathway, and it is mainly associated with the liver and adipose tissue. All membrane-localized enzymes are coloured dark green in the image. First, dihydroxyacetone phosphate (or glycerone phosphate) from glycolysis is used by the cytosolic enzyme glycerol-3-phosphate dehydrogenase [NAD(+)] to synthesize sn-glycerol 3-phosphate. Second, the mitochondrial outer membrane enzyme glycerol-3-phosphate acyltransferase esterifies an acyl-group to the sn-1 position of sn-glycerol 3-phosphate to form 1-acyl-sn-glycerol 3-phosphate (lysophosphatidic acid or LPA). The next three steps are localized to the endoplasmic reticulum membrane. The enzyme 1-acyl-sn-glycerol-3-phosphate acyltransferase converts LPA into phosphatidic acid (1,2-diacyl-sn-glycerol 3-phosphate) by esterifying an acyl-group to the sn-2 position of the glycerol backbone. Next, magnesium-dependent phosphatidate phosphatase catalyzes the conversion of phosphatidic acid into diacylglycerol. Last, the enzyme diacylglycerol O-acyltransferase synthesizes triacylglycerol from diacylglycerol and a fatty acyl-CoA.

## Reactions
1. NADH + Dihydroxyacetone phosphate + Hydrogen Ion => NAD + Glycerol 3-phosphate; enzyme: Glycerol-3-phosphate dehydrogenase [NAD(+)], cytoplasmic (Gpd1)
2. Palmitoleyl-CoA + Glycerol 3-phosphate => Coenzyme A + LPA(16:1(9Z)/0:0); enzyme: Glycerol-3-phosphate acyltransferase 1, mitochondrial (Gpam)
3. Transport: LPA(16:1(9Z)/0:0) [Mitochondrial Outer Membrane] => LPA(16:1(9Z)/0:0) [Endoplasmic Reticulum Membrane]
4. Gondoyl-CoA + LPA(16:1(9Z)/0:0) => Coenzyme A + PA(16:1(9Z)/20:1(11Z)); enzyme: 1-acyl-sn-glycerol-3-phosphate acyltransferase beta (Agpat2)
5. PA(16:1(9Z)/20:1(11Z)) + Water => DG(16:1(9Z)/20:1(11Z)/0:0) + Phosphate; enzyme: Phosphatidate phosphatase LPIN1 (Lpin1)
6. Clupanodonoyl-CoA + DG(16:1(9Z)/20:1(11Z)/0:0) => Coenzyme A + TG(16:1(9Z)/20:1(11Z)/22:5(7Z,10Z,13Z,16Z,19Z)); enzyme: Diacylglycerol O-acyltransferase 1 (Dgat1)

## Linked pathways
Glycolysis via Dihydroxyacetone phosphate

## Proteins
Diacylglycerol O-acyltransferase 1 (Dgat1, Q9Z2A7); Glycerol-3-phosphate acyltransferase 1, mitochondrial (Gpam, Q61586); Phosphatidate phosphatase LPIN1 (Lpin1, Q91ZP3); 1-acyl-sn-glycerol-3-phosphate acyltransferase beta (Agpat2, Q8K3K7); Glycerol-3-phosphate dehydrogenase [NAD(+)], cytoplasmic (Gpd1, P13707)

## Metabolites
Clupanodonoyl-CoA; Coenzyme A; DG(16:1(9Z)/20:1(11Z)/0:0); Dihydroxyacetone phosphate; Glycerol 3-phosphate; Gondoyl-CoA; Hydrogen Ion; LPA(16:1(9Z)/0:0); NAD; NADH; PA(16:1(9Z)/20:1(11Z)); Palmitoleyl-CoA; Phosphate; TG(16:1(9Z)/20:1(11Z)/22:5(7Z,10Z,13Z,16Z,19Z)); Water

Pathway: De Novo Triacylglycerol Biosynthesis TG(16:1(9Z)/20:1(11Z)/22:5(7Z,10Z,13Z,16Z,19Z)) (SMP0065673, PW066683)